One subsystem of Lactobacillus plantarum strain P22 (Tjmoutinho/Lactobacillus), a genome-scale metabolic model of Lactiplantibacillus plantarum: 8 reactions and 6 genes.
The model file names no subsystems; reactions are grouped by the subsystem or pathway that their identifiers have in BiGG, VMH, KEGG or MetaCyc, so a group may be only a fragment of its pathway.

1. D-ribulose 5-phosphate formate-lyase (L-3,4-dihydroxybutan-2-one 4-phosphate-forming), EC 4.1.99.12
   D-Ribulose5-phosphate -> Formate + H+ + 3-4-dihydroxy-2-butanone4-phosphate  (cytosol)
   Genes: 1590_._325_._peg_._2308 and 1590_._325_._peg_._2308

2. 5-amino-6-(D-ribitylamino)uracil butanedionetransferase, EC 2.5.1.78
   4--1-D-Ribitylamino-5-aminouracil + 3-4-dihydroxy-2-butanone4-phosphate <-> 2 H2O + Phosphate + H+ + 6-7-Dimethyl-8--1-D-ribityllumazine  (cytosol)
   Genes: 1590_._325_._peg_._2309

3. 6,7-Dimethyl-8-(1-D-ribityl)lumazine:6,7-dimethyl-8-(1-D-ribityl)lumazine 2,3-butanediyltransferase, EC 2.5.1.9
   H+ + 2 6-7-Dimethyl-8--1-D-ribityllumazine -> Riboflavin + 4--1-D-Ribitylamino-5-aminouracil  (cytosol)
   Genes: 1590_._325_._peg_._2307

4. ATP:riboflavin 5'-phosphotransferase, EC 2.7.1.26
   ATP + Riboflavin <-> ADP + FMN + H+  (cytosol)
   Genes: (1590_._325_._peg_._84 or 1590_._325_._peg_._876) and (1590_._325_._peg_._84 or 1590_._325_._peg_._876)

5. ATP:FMN adenylyltransferase, EC 2.7.7.2
   ATP + FMN -> PPi + FAD  (cytosol)
   Genes: (1590_._325_._peg_._84 or 1590_._325_._peg_._876) and (1590_._325_._peg_._84 or 1590_._325_._peg_._876)

6. GTP 7,8-8,9-dihydrolase (diphosphate-forming), EC 3.5.4.25
   3 H2O + GTP -> PPi + Formate + 3 H+ + 2,5-Diamino-6-(5'-phosphoribosylamino)-4-pyrimidineone  (cytosol)
   Genes: 1590_._325_._peg_._2308

7. 2,5-Diamino-6-hydroxy-4-(5-phosphoribosylamino)-pyrimidine 2-aminohydrolase, EC 3.5.4.26
   H2O + H+ + 2,5-Diamino-6-(5'-phosphoribosylamino)-4-pyrimidineone -> NH3 + 5-Amino-6--5-phosphoribosylaminouracil  (cytosol)
   Genes: 1590_._325_._peg_._2306 and 1590_._325_._peg_._2306

8. 5-amino-6-(5-phosphoribitylamino)uracil:NADP+ 1'-oxidoreductase, EC 1.1.1.193
   NADP + 5-Amino-6--5-phosphoribitylaminouracil <-> NADPH + H+ + 5-Amino-6--5-phosphoribosylaminouracil  (cytosol)
   Genes: 1590_._325_._peg_._2306 or 1590_._325_._peg_._2306

Subsystem: Riboflavin metabolism